AGORA2 Streptococcus agalactiae GB00002: Heme synthesis
Organism: Streptococcus agalactiae GB00002
7 reactions and 1 gene.

1. Ferrochelatase, Cytosol (FCLTc)
   Fe2+ + Protoporphyrin -> 2 H+ + Protoheme  (cytosol)
   MetaNetX MNXR70157

2. glutamate-1-semialdehyde aminotransferase (G1SAT), EC 5.4.3.8
   L-Glutamate 1-semialdehyde <-> 5-Amino-4-oxopentanoate  (cytosol)
   MetaNetX MNXR2422

3. Porphobilinogen Synthase (PPBNGS), EC 4.2.1.24
   2 5-Amino-4-oxopentanoate -> 2 H2O + H+ + Porphobilinogen  (cytosol)
   Rhea 24067; KEGG R00036; MetaNetX MNXR103095

4. Hydroxymethylbilane Synthase (HMBS), EC 2.5.1.61, 4.3.1.8
   H2O + 4 Porphobilinogen -> Hydroxymethylbilane + 4 Ammonium  (cytosol)
   Rhea 13188; KEGG R00084; MetaNetX MNXR100658

5. Uroporphyrinogen-Iii Synthase (UPP3S), EC 4.2.1.75
   Hydroxymethylbilane -> H2O + Uroporphyrinogen III  (cytosol)
   KEGG R03165; MetaNetX MNXR105139

6. Uroporphyrinogen Decarboxylase (Uroporphyrinogen Iii) (UPPDC1), EC 4.1.1.37
   4 H+ + Uroporphyrinogen III -> 4 CO2 + Coproporphyrinogen III  (cytosol)
   KEGG R03197; MetaNetX MNXR105140

7. Coproporphyrinogen Oxidase (O2 Required) (CPPPGO), EC 1.3.3.3
   Coproporphyrinogen III + 2 H+ + O2 -> 2 CO2 + 2 H2O + Protoporphyrinogen IX  (cytosol)
   Genes: SAG0300_RS114735
   Rhea 18260; KEGG R03220; MetaNetX MNXR96880